One subsystem of Path2Models BMID000000141007, a genome-scale metabolic model of Bradyrhizobium sp. (strain ORS278): 32 reactions and 86 genes.
The model assigns no subsystems; reactions are grouped by the KEGG pathway of their KEGG reaction, so a group may be only a fragment of its pathway. Arrows are two-way because the pipeline did not curate directions.

1. Succinate:CoA ligase (ADP-forming), EC 6.2.1.4, 6.2.1.5
   ADP + phosphate + succinyl-CoA(5-) ⇌ CoA + succinate(2-) + ATP  (intracellular)
   Genes: BRADO0404 or BRADO0405

2. Succinate:(acceptor) oxidoreductase, EC 1.3.5.1, 1.3.99.1
   H(+) + succinate(2-) + FAD ⇌ H(+) + FADH2 + fumarate(2-)  (intracellular)
   Genes: BRADO0232 or BRADO0233 or BRADO0234 or BRADO0235 or BRADO5504

3. (S)-malate hydro-lyase (fumarate-forming), EC 4.2.1.2
   H2O + fumarate(2-) ⇌ (S)-malate  (intracellular)
   Genes: BRADO5016 or BRADO5584

4. (S)-malate:NAD+ oxidoreductase, EC 1.1.1.299, 1.1.1.37, 1.1.1.38
   H(+) + NADH(2-) + oxaloacetate ⇌ NAD(+) + (S)-malate  (intracellular)
   Genes: BRADO0403

5. succinyl-CoA:malate CoA-transferase, EC 2.8.3.-
   succinyl-CoA(5-) + (S)-malate ⇌ (S)-malyl-CoA + succinate(2-)  (intracellular)
   Genes: BRADO0404 or BRADO0405

6. (S)-3-Hydroxybutanoyl-CoA:NAD+ oxidoreductase, EC 1.1.1.157, 1.1.1.211, 1.1.1.35
   H(+) + NADH(2-) + acetoacetyl-CoA(4-) ⇌ (S)-3-hydroxybutanoyl-CoA(4-) + NAD(+)  (intracellular)
   Genes: BRADO0981 or BRADO6723 or BRADO2315 or BRADO3444 or BRADO6490

7. (S)-3-Hydroxybutanoyl-CoA hydro-lyase, EC 4.2.1.-, 4.2.1.116, 4.2.1.17, 4.2.1.55
   H2O + crotonoyl-CoA(4-) ⇌ (S)-3-hydroxybutanoyl-CoA(4-)  (intracellular)
   Genes: BRADO2663 or BRADO3139 or BRADO6723

8. 5-methyltetrahydrofolate:NAD+ oxidoreductase, EC 1.5.1.20
   H(+) + NADH(2-) + (6R)-5,10-methylenetetrahydrofolate ⇌ 5-methyltetrahydrofolate(2-) + NAD(+)  (intracellular)
   Genes: BRADO0995

9. isocitrate hydro-lyase (cis-aconitate-forming), EC 4.2.1.3
   H2O + cis-aconitate(3-) ⇌ isocitrate(3-)  (intracellular)
   Genes: BRADO0393

10. Isocitrate:NADP+ oxidoreductase (decarboxylating), EC 1.1.1.42
   CO(2) + 2-oxoglutarate + NADPH ⇌ NADP(+) + isocitrate(3-)  (intracellular)
   Genes: BRADO2759

11. 3-oxopropanoate:NADP+ oxidoreductase (CoA-malonylating), EC 1.2.1.-, 1.2.1.18, 1.2.1.75
   H(+) + malonyl-CoA(5-) + NADPH ⇌ CoA + 3-oxopropanoate + NADP(+)  (intracellular)
   Genes: BRADO3137

12. 5,10-methylenetetrahydrofolate:NADP+ oxidoreductase, EC 1.5.1.5
   (6R)-5,10-methylenetetrahydrofolate + NADP(+) ⇌ (6R)-5,10-methenyltetrahydrofolate + NADPH  (intracellular)
   Genes: BRADO0277

13. 5,10-Methenyltetrahydrofolate 5-hydrolase (decyclizing), EC 3.5.4.9, 6.3.4.3
   H2O + (6R)-5,10-methenyltetrahydrofolate ⇌ H(+) + 10-formyltetrahydrofolate(2-)  (intracellular)
   Genes: BRADO0277

14. Formate:tetrahydrofolate ligase (ADP-forming), EC 3.5.4.9, 6.3.4.3
   ATP + formate + (6S)-5,6,7,8-tetrahydrofolate ⇌ 10-formyltetrahydrofolate(2-) + ADP + phosphate  (intracellular)
   Genes: BRADO0338 or BRADO3345

15. formate:NADP+ oxidoreductase, EC 1.2.1.2, 1.2.1.43
   formate + NADP(+) ⇌ CO(2) + NADPH  (intracellular)
   Genes: BRADO4975 or BRADO4976 or BRADO4977 or BRADO4979

16. 2-oxoglutarate:ferredoxin oxidoreductase (decarboxylating), EC 1.2.7.3
   2 H(+) + CO(2) + 2 reduced ferredoxin + succinyl-CoA(5-) ⇌ CoA + 2 oxidized ferredoxin + 2-oxoglutarate  (intracellular)
   Genes: BRADO5801 or BRADO5802 or BRADO0406 or BRADO0407 or BRADO0409 or BRADO4083

17. carbon-monoxide,water:ferredoxin oxidoreductase, EC 1.2.7.4
   CO(2) + reduced ferredoxin ⇌ oxidized ferredoxin + H2O + carbon monoxide(1+)  (intracellular)
   Genes: BRADO1406 or BRADO2857 or BRADO2858 or BRADO3149 or BRADO4584 or BRADO4585 or BRADO4586 or BRADO5140 or BRADO6029 or BRADO6030 or BRADO6031 or BRADO6957 or BRADO6959

18. pyruvate:ferredoxin 2-oxidoreductase (CoA-acetylating), EC 1.2.7.-, 1.2.7.1
   H(+) + CO(2) + reduced ferredoxin + acetyl-CoA(4-) ⇌ CoA + oxidized ferredoxin + pyruvate  (intracellular)
   Genes: BRADO0409 or BRADO2485 or BRADO4083 or BRADO4084 or BRADO4086 or BRADO4087

19. ATP:pyruvate,phosphate phosphotransferase, EC 2.7.9.1
   pyruvate + ATP + phosphate ⇌ H(+) + diphosphate(3-) + AMP + phosphoenolpyruvate  (intracellular)
   Genes: BRADO2034 or BRADO6353

20. phosphate:oxaloacetate carboxy-lyase (adding phosphate;phosphoenolpyruvate-forming), EC 4.1.1.31
   H(+) + oxaloacetate + phosphate ⇌ CO(2) + H2O + phosphoenolpyruvate  (intracellular)
   Genes: BRADO2580 or BRADO0741

21. ATP:pyruvate,water phosphotransferase, EC 2.7.9.2
   H2O + pyruvate + ATP ⇌ 2 H(+) + AMP + phosphoenolpyruvate + phosphate  (intracellular)
   Genes: BRADO1573 or BRADO1185 or BRADO5093

22. Acetate:CoA ligase (AMP-forming), EC 6.2.1.1
   diphosphate(3-) + AMP + acetyl-CoA(4-) ⇌ CoA + acetate + ATP  (intracellular)
   Genes: BRADO0344 or BRADO1339 or BRADO3141

23. ATP:acetate phosphotransferase, EC 2.7.2.1, 2.7.2.15
   acetyl phosphate(2-) + ADP ⇌ acetate + ATP  (intracellular)
   Genes: BRADO1872 or BRADO6361

24. citrate hydro-lyase (cis-aconitate-forming), EC 4.2.1.3, 4.2.1.4
   H2O + cis-aconitate(3-) ⇌ citrate  (intracellular)
   Genes: BRADO0393

25. acetyl-CoA:oxaloacetate C-acetyltransferase [(pro-S)-carboxymethyl-forming, ADP-phosphorylating], EC 2.3.3.8, 4.1.3.6
   CoA + citrate + ATP ⇌ acetyl-CoA(4-) + oxaloacetate + ADP + phosphate  (intracellular)
   Genes: BRADO0613 or BRADO0614 or BRADO4126 or BRADO0361

26. Acetyl-CoA:acetyl-CoA C-acetyltransferase, EC 2.3.1.16, 2.3.1.9
   CoA + acetoacetyl-CoA(4-) ⇌ 2 acetyl-CoA(4-)  (intracellular)
   Genes: BRADO0562 or BRADO0929 or BRADO0983 or BRADO2393 or BRADO2565 or BRADO3110 or BRADO3134 or BRADO4314 or BRADO6724

27. Acetyl-CoA:carbon-dioxide ligase (ADP-forming), EC 6.4.1.2
   H(+) + malonyl-CoA(5-) + ADP + phosphate ⇌ acetyl-CoA(4-) + ATP + bicarbonate  (intracellular)
   Genes: BRADO0089 or BRADO0606 or BRADO3500 or BRADO3501

28. Propanoyl-CoA:carbon-dioxide ligase (ADP-forming), EC 6.4.1.3
   H(+) + (S)-methylmalonyl-CoA(5-) + ADP + phosphate ⇌ ATP + bicarbonate + propionyl-CoA(4-)  (intracellular)
   Genes: BRADO3249 or BRADO4331

29. (R)-Methylmalonyl-CoA CoA-carbonylmutase, EC 5.4.99.2
   succinyl-CoA(5-) ⇌ (R)-methylmalonyl-CoA(5-)  (intracellular)
   Genes: BRADO2679 or BRADO2682

30. Methylmalonyl-CoA epimerase, EC 5.1.99.1
   (R)-methylmalonyl-CoA(5-) ⇌ (S)-methylmalonyl-CoA(5-)  (intracellular)
   Genes: BRADO4168

31. 3-Hydroxypropionyl-CoA hydro-lyase, EC 4.2.1.116, 4.2.1.17
   H2O + acryloyl-CoA(4-) ⇌ 3-hydroxypropanoyl-CoA(4-)  (intracellular)
   Genes: BRADO2663 or BRADO3139 or BRADO6723

32. (3S)-citramalyl-CoA hydro-lyase (mesaconyl-C4-CoA-forming)
   (3S)-citramalyl-CoA(5-) ⇌ mesaconyl-C4-CoA + H2O  (intracellular)
   Genes: BRADO1440

Subsystem: Carbon fixation pathways in prokaryotes